One subsystem of AGORA2 Escherichia coli KTE87, a genome-scale metabolic model of Escherichia coli KTE87, version 2.01: 17 reactions and 28 genes.

1. ADP:alpha-D-aldose-1-phosphate adenylyltransferase
   ADP + beta-L-Aldose 1-phosphate ⇌ ADP-aldose + hydrogenphosphate  (cytosol)
   Genes: WP_001090357.1

2. Amide hydrolase
   Amide + Water ⇌ R total + Ammonium  (cytosol)
   Genes: A1W7_RS01260 or WP_001298411.1

3. cyclic 2,3-diphosphoglycerate synthase
   2,3-bisphosphonato-D-glycerate(5-) + ATP + proton ⇌ ADP + Cyclic 2,3-bisphospho-D-glycerate + hydrogenphosphate  (cytosol)
   Genes: A1W7_RS08145 or WP_001219237.1

4. D-Glyceraldehyde 3-phosphate phosphatase
   L-arginine + Glyceraldehyde 3-phosphate ⇌ proton + L-N2-(2-Carboxyethyl)arginine + hydrogenphosphate  (cytosol)
   Genes: A1W7_RS05415 or WP_000357259.1

5. Carboxylic Acid Dissociation, EC 4.2.1.1
   Carbon dioxide + Water ⇌ proton + Bicarbonate  (cytosol)
   Genes: A1W7_RS21600 or WP_000651600.1

6. Peptidylproline Cis-Trans-Isomerase, EC 5.2.1.8
   Peptidylproline-(Omega=0) ⇌ Peptidylproline-(Omega=180)  (cytosol)
   Genes: WP_000861334.1

7. S-Adenosyl-L-Methionine:tRNA Guanine N7-Methyltransferase;, EC 2.1.1.33
   tRNA-Containing-N7-Methylguanine + S-Adenosyl-L-homocysteine + proton ⇌ tRNA-Guanine + S-Adenosyl-L-methionine  (cytosol)
   Genes: WP_000635307.1

8. S-Adenosyl-L-Methionine:2- (3-Carboxy-3-Aminopropyl)-L-Histidine Methyltransferase, EC 2.1.1.98
   Peptide-2-[3-Carboxy-3-(Methylammonio)Propyl]-L-Histidine + S-Adenosyl-L-homocysteine + proton ⇌ Peptide-2-(3-Carboxy-3-Aminopropyl)-L-Histidine + S-Adenosyl-L-methionine  (cytosol)
   Genes: WP_000068690.1

9. Aminoacyl-tRNA Aminoacylhydrolase, EC 3.1.1.29
   N-Substituted-Aminoacyl-tRNA + Water → N-Substituted-Amino-Acid + tRNA  (cytosol)
   Genes: A1W7_RS02055

10. alcohol:NAD+ oxidoreductase
   2-Hydroxymethylnaphthalene + Nicotinamide adenine dinucleotide ⇌ 2-Naphthaldehyde + proton + Nicotinamide adenine dinucleotide - reduced  (cytosol)
   Genes: A1W7_RS01675 or WP_000737369.1 or A1W7_RS19850 or WP_000234746.1 or A1W7_RS18430 or A1W7_RS14735 or A1W7_RS23045 or A1W7_RS03395 or A1W7_RS15635

11. alcohol:NAD+ oxidoreductase
   1-Hydroxymethylnaphthalene + Nicotinamide adenine dinucleotide ⇌ 1-Naphthaldehyde + proton + Nicotinamide adenine dinucleotide - reduced  (cytosol)
   Genes: A1W7_RS01675 or WP_000737369.1 or A1W7_RS19850 or A1W7_RS18430 or WP_000234746.1 or A1W7_RS23045 or A1W7_RS14735 or A1W7_RS03395 or A1W7_RS15635

12. Orthophosphoric-monoester phosphohydrolase (alkaline optimum)
   Water + Phosphate monoester ⇌ proton + alcohol + hydrogenphosphate  (cytosol)
   Genes: WP_000114254.1

13. NAD+:peptide-diphthamide N-(ADP-D-ribosyl)transferase
   Nicotinamide adenine dinucleotide + Peptide diphthamide ⇌ proton + Nicotinamide + Peptide N-(ADP-D-ribosyl)diphthamide  (cytosol)
   Genes: WP_000477811.1 or A1W7_RS22335

14. primary_alcohol:NAD+ oxidoreductase
   Primary alcohol + Nicotinamide adenine dinucleotide ⇌ Aldehyde + proton + Nicotinamide adenine dinucleotide - reduced  (cytosol)
   Genes: A1W7_RS18430 or WP_000234746.1 or A1W7_RS19850 or A1W7_RS15635 or A1W7_RS03395 or A1W7_RS23045 or A1W7_RS14735 or WP_000737369.1 or A1W7_RS01675

15. [Acetyl-CoA carboxylase] phosphate phosphohydrolase
   [Acetyl-CoA carboxylase] phosphate + Water ⇌ [Acetyl-CoA carboxylase] + proton + hydrogenphosphate  (cytosol)
   Genes: WP_000482901.1

16. Peroxidase (Multiple Substrates), EC 1.11.1.21, 1.11.1.6, 1.11.1.7
   Hydrogen peroxide + methanol → formaldehyde + 2 Water  (cytosol)
   Genes: (A1W7_RS01330 or A1W7_RS13465) or A1W7_RS01330

17. Secondary_alcohol:NAD+ oxidoreductase
   Secondary alcohol + Nicotinamide adenine dinucleotide ⇌ proton + Ketone + Nicotinamide adenine dinucleotide - reduced  (cytosol)
   Genes: WP_000737369.1 or A1W7_RS01675 or WP_000234746.1 or A1W7_RS18430 or A1W7_RS19850 or A1W7_RS03395 or A1W7_RS15635 or A1W7_RS14735 or A1W7_RS23045

Genes: WP_001090357.1, A1W7_RS01260, WP_001298411.1, A1W7_RS08145, WP_001219237.1, A1W7_RS05415, WP_000357259.1, A1W7_RS21600, WP_000651600.1, WP_000861334.1, WP_000635307.1, A1W7_RS02055, WP_000068690.1, A1W7_RS01675, WP_000737369.1, A1W7_RS19850, WP_000234746.1, A1W7_RS18430, A1W7_RS14735, A1W7_RS23045, A1W7_RS03395, A1W7_RS15635, WP_000114254.1, WP_000477811.1, A1W7_RS22335, WP_000482901.1, A1W7_RS01330, A1W7_RS13465

Subsystem: Miscellaneous